Transport in an organism or community that the file does not name (part 2 of 3)
Subsystem of S5_minglc_871_04-11-2021 (andreas-wagner-uzh/community-assembly-2022), a genome-scale metabolic model of an organism or community that the file does not name. It holds 775 reactions.
The model file names no subsystems; reactions are grouped by the subsystem or pathway that their identifiers have in BiGG, VMH, KEGG or MetaCyc, so a group may be only a fragment of its pathway.

269. ijo1366_T_ECOLI_1744_FECRMtonex
   H+ [periplasm] + fecrm [extracellular space] → H+ [cytosol] + fecrm [periplasm]

270. ijo1366_T_ECOLI_1556_FECRMabcpp
   H2O [cytosol] + ATP [cytosol] + fecrm [periplasm] → ADP [cytosol] + Phosphate [cytosol] + H+ [cytosol] + fecrm [cytosol]

271. ijo1366_T_ECOLI_1505_ARBTNtpp
   H+ [periplasm] + Aerobactin minus Fe3 [cytosol] → H+ [cytosol] + arbtn [periplasm]

272. ijo1366_T_ECOLI_1506_ARBTNtex
   H+ [periplasm] + arbtn [periplasm] → H+ [cytosol] + arbtn [extracellular space]

273. ijo1366_T_ECOLI_1769_G3PEtex
   g3pe [extracellular space] ⇌ Glycerophosphoethanolamine [periplasm]

274. ijo1366_T_ECOLI_1560_G3PEabcpp
   H2O [cytosol] + ATP [cytosol] + Glycerophosphoethanolamine [periplasm] → ADP [cytosol] + Phosphate [cytosol] + H+ [cytosol] + g3pe [cytosol]

275. ijo1366_T_ECOLI_2012_PPTtex
   ppt [extracellular space] ⇌ ppt [periplasm]

276. ijo1366_T_ECOLI_2073_XYLUtex
   xylu-L [extracellular space] ⇌ xylu-L [periplasm]

277. ijo1366_T_ECOLI_1895_XYLUt2pp
   H+ [periplasm] + xylu-L [periplasm] → H+ [cytosol] + xylu-L [cytosol]

278. ijo1366_T_ECOLI_1754_FRUtex
   fru [extracellular space] ⇌ fru [periplasm]

279. ijo1366_T_ECOLI_1755_FRUptspp
   Phosphoenolpyruvate [cytosol] + fru [periplasm] → Pyruvate [cytosol] + f1p [cytosol]

280. ijo1366_T_ECOLI_1756_FRUpts2pp
   Phosphoenolpyruvate [cytosol] + fru [periplasm] → Pyruvate [cytosol] + D-fructose-6-phosphate [cytosol]

281. ijo1366_T_ECOLI_1721_FEENTERtpp
   H+ [periplasm] + Enterochelin [cytosol] → H+ [cytosol] + enter [periplasm]

282. ijo1366_T_ECOLI_1722_FEENTERtex
   H+ [periplasm] + enter [periplasm] → H+ [cytosol] + enter [extracellular space]

283. ijo1366_T_ECOLI_1621_PGP160abcpp
   H2O [cytosol] + ATP [cytosol] + Phosphatidylglycerophosphate (dihexadecanoyl, n-C16:0) [cytosol] → ADP [cytosol] + Phosphate [cytosol] + H+ [cytosol] + pgp160 [periplasm]

284. ijo1366_T_ECOLI_1897_H2tex
   h2 [extracellular space] ⇌ h2 [periplasm]

285. ijo1366_T_ECOLI_1898_H2tpp
   h2 [periplasm] ⇌ H2 [cytosol]

286. ijo1366_ECOLI_1421_HYD3pp_nottransport
   2 H+ [cytosol] + H2 [cytosol] + 2dmmq8 [cytosol] → 2-Demethylmenaquinol 8 [cytosol] + 2 H+ [periplasm]

287. ijo1366_ECOLI_1424_TMAOR2pp_nottransport
   2-Demethylmenaquinol 8 [cytosol] + H+ [periplasm] + tmao [periplasm] → H2O [periplasm] + tma [periplasm] + 2dmmq8 [cytosol]

288. ijo1366_ECOLI_1422_NADH18pp_nottransport
   NADH [cytosol] + 4 H+ [cytosol] + 2dmmq8 [cytosol] → 2-Demethylmenaquinol 8 [cytosol] + NAD [cytosol] + 3 H+ [periplasm]

289. ijo1366_ECOLI_1423_DMSOR2pp_nottransport
   2-Demethylmenaquinol 8 [cytosol] + DMSO [periplasm] → H2O [periplasm] + Methyl sulfide [periplasm] + 2dmmq8 [cytosol]

290. ijo1366_T_ECOLI_1986_NO3tex
   no3 [extracellular space] ⇌ Nitrate [periplasm]

291. ijo1366_T_ECOLI_2041_THYMtex
   thym [extracellular space] ⇌ thym [periplasm]

292. ijo1366_ECOLI_1580_LIPAabcpp_nottransport
   H2O [cytosol] + ATP [cytosol] + lipa [cytosol] → ADP [cytosol] + Phosphate [cytosol] + H+ [cytosol] + lipa [periplasm]

293. ECOLI_1932_LIPAtex_nottransport
   lipa [periplasm] → lipa [extracellular space]

294. Lipid A transport via ABC system (periplasm to extracellular)
   H2O [cytosol] + ATP [cytosol] + lipa [periplasm] → ADP [cytosol] + Phosphate [cytosol] + H+ [cytosol] + lipa [extracellular space]

295. ijo1366_T_ECOLI_1728_F6Ptex
   f6p [extracellular space] ⇌ f6p [periplasm]

296. ijo1366_T_ECOLI_1729_F6Pt6_2pp
   2 Phosphate [cytosol] + f6p [periplasm] → 2 Phosphate [periplasm] + D-fructose-6-phosphate [cytosol]

297. ijo1366_T_ECOLI_1609_PE180abcpp
   H2O [cytosol] + ATP [cytosol] + Phosphatidylethanolamine (dioctadecanoyl, n-C18:0) [cytosol] → ADP [cytosol] + Phosphate [cytosol] + H+ [cytosol] + pe180 [periplasm]

298. ijo1366_ECOLI_1474_ATPS4rpp_nottransport
   ADP [cytosol] + Phosphate [cytosol] + 4 H+ [periplasm] ⇌ H2O [cytosol] + ATP [cytosol] + 3 H+ [cytosol]

299. ijo1366_T_ECOLI_1914_ILEtex
   ile-L [extracellular space] ⇌ ile-L [periplasm]

300. ijo1366_T_ECOLI_1844_ILEt2rpp
   H+ [periplasm] + ile-L [periplasm] ⇌ H+ [cytosol] + L-Isoleucine [cytosol]

301. ijo1366_T_ECOLI_1574_ILEabcpp
   H2O [cytosol] + ATP [cytosol] + ile-L [periplasm] → ADP [cytosol] + Phosphate [cytosol] + H+ [cytosol] + L-Isoleucine [cytosol]

302. ijo1366_T_ECOLI_1954_MG2tex
   mg2 [extracellular space] ⇌ mg2 [periplasm]

303. ijo1366_T_ECOLI_1362_MG2t3_2pp
   2 H+ [cytosol] + mg2 [periplasm] ⇌ 2 H+ [periplasm] + Mg [cytosol]

304. ijo1366_T_ECOLI_1955_MG2tpp
   mg2 [periplasm] → Mg [cytosol]

305. ijo1366_T_ECOLI_1591_MG2uabcpp
   H2O [cytosol] + ATP [cytosol] + mg2 [periplasm] → ADP [cytosol] + Phosphate [cytosol] + H+ [cytosol] + Mg [cytosol]

306. ijo1366_T_ECOLI_1654_CGLYtex
   cgly [extracellular space] ⇌ cgly [periplasm]

307. ijo1366_T_ECOLI_1527_CGLYabcpp
   H2O [cytosol] + ATP [cytosol] + cgly [periplasm] → ADP [cytosol] + Phosphate [cytosol] + H+ [cytosol] + cgly [cytosol]

308. ijo1366_T_ECOLI_1916_INDOLEtex
   indole [extracellular space] ⇌ indole [periplasm]

309. ijo1366_T_ECOLI_1845_INDOLEt2rpp
   H+ [periplasm] + indole [periplasm] ⇌ H+ [cytosol] + indole [cytosol]

310. ijo1366_T_ECOLI_1837_INDOLEt2pp
   H+ [cytosol] + indole [cytosol] → H+ [periplasm] + indole [periplasm]

311. ijo1366_T_ECOLI_1469_ADNtex
   adn [extracellular space] ⇌ adn [periplasm]

312. ijo1366_T_ECOLI_1471_ADNt2rpp
   H+ [periplasm] + adn [periplasm] ⇌ H+ [cytosol] + adn [cytosol]

313. ijo1366_T_ECOLI_1470_ADNt2pp
   H+ [periplasm] + adn [periplasm] → H+ [cytosol] + adn [cytosol]

314. ijo1366_T_ECOLI_1384_12DGR160tipp
   12dgr160 [periplasm] → 1,2-Diacyl-sn-glycerol (dihexadecanoyl, n-C16:0) [cytosol]

315. ijo1366_T_ECOLI_1991_O2tpp
   O2 [periplasm] ⇌ O2 [cytosol]

316. ijo1366_T_ECOLI_1966_N2Otex
   n2o [extracellular space] ⇌ n2o [periplasm]

317. ijo1366_T_ECOLI_1967_N2Otpp
   n2o [periplasm] ⇌ n2o [cytosol]

318. ijo1366_T_ECOLI_1934_LYXtex
   lyx-L [extracellular space] ⇌ lyx-L [periplasm]

319. ijo1366_T_ECOLI_1857_LYXt2pp
   H+ [periplasm] + lyx-L [periplasm] → H+ [cytosol] + lyx-L [cytosol]

320. ijo1366_T_ECOLI_1435_HCINNMtex
   3hcinnm [extracellular space] ⇌ 3hcinnm [periplasm]

321. ijo1366_T_ECOLI_1436_HCINNMt2rpp
   3hcinnm [periplasm] + H+ [periplasm] ⇌ 3-hydroxycinnamic acid [cytosol] + H+ [cytosol]

322. ijo1366_T_ECOLI_1466_ACSERtex
   acser [extracellular space] ⇌ acser [periplasm]

323. ijo1366_T_ECOLI_1443_4HOXPACDtex
   4hoxpacd [extracellular space] ⇌ 4hoxpacd [periplasm]

324. ijo1366_T_ECOLI_1429_2AGPA141tipp
   2tdec7eg3p [periplasm] → 2-tetradec-7-enoyl-sn-glycerol 3-phosphate [cytosol]

325. ijo1366_T_ECOLI_1417_2AGPG181tipp
   2agpg181 [periplasm] → 2-Acyl-sn-glycero-3-phosphoglycerol (n-C18:1) [cytosol]

326. ijo1366_T_ECOLI_1660_CMPtex
   cmp [extracellular space] ⇌ cmp [periplasm]

327. ijo1366_T_ECOLI_2026_SO2tex
   so2 [extracellular space] ⇌ so2 [periplasm]

328. ijo1366_T_ECOLI_2027_SO2tpp
   so2 [periplasm] ⇌ so2 [cytosol]

329. ijo1366_T_ECOLI_2040_THRPtex
   thrp [extracellular space] ⇌ thrp [periplasm]

330. ijo1366_T_ECOLI_1759_FRUURtex
   fruur [extracellular space] ⇌ fruur [periplasm]

331. ijo1366_T_ECOLI_1760_FRUURt2rpp
   H+ [periplasm] + fruur [periplasm] ⇌ H+ [cytosol] + fruur [cytosol]

332. ijo1366_T_ECOLI_2053_TYRPtex
   tyrp [extracellular space] ⇌ tyrp [periplasm]

333. ijo1366_T_ECOLI_1599_PA141abcpp
   H2O [cytosol] + ATP [cytosol] + 1,2-ditetradec-7-enoyl-sn-glycerol 3-phosphate [cytosol] → ADP [cytosol] + Phosphate [cytosol] + H+ [cytosol] + pa141 [periplasm]

334. ijo1366_T_ECOLI_2035_TARTRtex
   tartr-L [extracellular space] ⇌ tartr-L [periplasm]

335. ijo1366_T_ECOLI_1577_K2L4Aabcpp
   H2O [cytosol] + ATP [cytosol] + kdo2lipid4 [cytosol] → ADP [cytosol] + Phosphate [cytosol] + H+ [cytosol] + kdo2lipid4 [periplasm]

336. T_ECOLI_1922_K2L4Atex
   kdo2lipid4 [periplasm] → kdo2-lipid iva [extracellular space]

337. KDO(2)-lipid IV A transport via ABC system (periplasm to extracellular)
   H2O [cytosol] + ATP [cytosol] + kdo2lipid4 [periplasm] → ADP [cytosol] + Phosphate [cytosol] + H+ [cytosol] + kdo2-lipid iva [extracellular space]

338. ijo1366_T_ECOLI_1705_DINStex
   din [extracellular space] ⇌ din [periplasm]

339. ijo1366_T_ECOLI_1706_DINSt2pp
   H+ [periplasm] + din [periplasm] → H+ [cytosol] + Deoxyinosine [cytosol]

340. ijo1366_T_ECOLI_1427_2AGPA181tipp
   2odec11eg3p [periplasm] → 2-octadec-11-enoyl-sn-glycerol 3-phosphate [cytosol]

341. ijo1366_T_ECOLI_1964_MSO3tex
   mso3 [extracellular space] ⇌ mso3 [periplasm]

342. ijo1366_T_ECOLI_1593_MSO3abcpp
   H2O [cytosol] + ATP [cytosol] + mso3 [periplasm] → ADP [cytosol] + Phosphate [cytosol] + H+ [cytosol] + mso3 [cytosol]

343. ijo1366_T_ECOLI_1430_2AGPA140tipp
   2tdecg3p [periplasm] → 2-tetradecanoyl-sn-glycerol 3-phosphate [cytosol]

344. ijo1366_T_ECOLI_1925_3PEPTtex
   LalaDgluMdap [extracellular space] ⇌ LalaDgluMdap [periplasm]

345. ijo1366_ECOLI_1926_3PEPTabcpp_nottransport
   H2O [cytosol] + ATP [cytosol] + LalaDgluMdap [periplasm] → ADP [cytosol] + Phosphate [cytosol] + H+ [cytosol] + L-alanine-D-glutamate-meso-2,6-diaminoheptanedioate [cytosol]

346. ijo1366_T_ECOLI_1781_GALCTNtex
   galctn-D [extracellular space] ⇌ galctn-D [periplasm]

347. ijo1366_T_ECOLI_1782_GALCTNt2pp
   H+ [periplasm] + galctn-D [periplasm] → H+ [cytosol] + galctn-D [cytosol]

348. ijo1366_T_ECOLI_1700_DGSNtex
   dgsn [extracellular space] ⇌ Deoxyguanosine [periplasm]

349. ijo1366_T_ECOLI_1701_DGSNt2pp
   H+ [periplasm] + Deoxyguanosine [periplasm] → H+ [cytosol] + Deoxyguanosine [cytosol]

350. ijo1366_T_ECOLI_1906_HDCEAtexi
   hdcea [extracellular space] → hdcea [periplasm]

351. ijo1366_ECOLI_1532_FACOAL161t2pp_nottransport
   ATP [cytosol] + CoA [cytosol] + H+ [periplasm] + hdcea [periplasm] → PPi [cytosol] + AMP [cytosol] + H+ [cytosol] + Hexadecenoyl-CoA (n-C16:1CoA) [cytosol]

352. ijo1366_T_ECOLI_1418_2AGPA120tipp
   2ddecg3p [periplasm] → 2-dodecanoyl-sn-glycerol 3-phosphate [cytosol]

353. ijo1366_T_ECOLI_1838_Htex
   h [extracellular space] ⇌ H+ [periplasm]

354. ijo1366_T_ECOLI_1416_2AGPG180tipp
   2agpg180 [periplasm] → 2-Acyl-sn-glycero-3-phosphoglycerol (n-C18:0) [cytosol]

355. ijo1366_T_ECOLI_1901_H2Otpp
   H2O [periplasm] ⇌ H2O [cytosol]

356. T_ECOLI_1374_MPTG
   2 uaagmda [cytosol] → 2 H+ [cytosol] + 2 C03543 [cytosol] + murein5p5p [periplasm]

357. ECOLI_1965_MPTG2_nottransport
   uaagmda [cytosol] + murein5p5p [periplasm] → H+ [cytosol] + C03543 [cytosol] + murein5p5p5p [periplasm]

358. Murein polymerizing transglycosylase 2 (three linked units)
   uaagmda [cytosol] + murein5p5p [periplasm] → H+ [cytosol] + udcpdp [cytosol] + murein5p5p5p [periplasm]

359. ijo1366_T_ECOLI_1802_GLCRtex
   glcr [extracellular space] ⇌ glcr [periplasm]

360. ijo1366_T_ECOLI_1803_GLCRt2rpp
   H+ [periplasm] + glcr [periplasm] ⇌ H+ [cytosol] + glcr [cytosol]

361. ijo1366_T_ECOLI_1472_ADOCBLtonex
   H+ [periplasm] + adocbl [extracellular space] → H+ [cytosol] + adocbl [periplasm]

362. ijo1366_T_ECOLI_1473_ADOCBLabcpp
   H2O [cytosol] + ATP [cytosol] + adocbl [periplasm] → ADP [cytosol] + Phosphate [cytosol] + H+ [cytosol] + adocbl [cytosol]

363. ijo1366_T_ECOLI_1385_12DGR161tipp
   12dgr161 [periplasm] → 1,2-Diacyl-sn-glycerol (dihexadec-9-enoyl, n-C16:1) [cytosol]

364. ECOLI_1719_ECA4COLIPAtex_nottransport
   eca4colipa [periplasm] → eca4colipa [extracellular space]

365. ijo1366_T_ECOLI_1610_PE181abcpp
   H2O [cytosol] + ATP [cytosol] + Phosphatidylethanolamine (dioctadec-11-enoyl, n-C18:1) [cytosol] → ADP [cytosol] + Phosphate [cytosol] + H+ [cytosol] + pe181 [periplasm]

366. ijo1366_T_ECOLI_2017_PTRCtex
   ptrc [extracellular space] ⇌ ptrc [periplasm]

367. ijo1366_T_ECOLI_1629_PTRCabcpp
   H2O [cytosol] + ATP [cytosol] + ptrc [periplasm] → ADP [cytosol] + Phosphate [cytosol] + H+ [cytosol] + Putrescine [cytosol]

368. ijo1366_T_ECOLI_1873_PTRCt2pp
   H+ [periplasm] + ptrc [periplasm] → H+ [cytosol] + Putrescine [cytosol]

369. ijo1366_T_ECOLI_1428_2AGPA180tipp
   2odecg3p [periplasm] → 2-octadecanoyl-sn-glycerol 3-phosphate [cytosol]

370. ijo1366_T_ECOLI_1618_PGP120abcpp
   H2O [cytosol] + ATP [cytosol] + Phosphatidylglycerophosphate (didodecanoyl, n-C12:0) [cytosol] → ADP [cytosol] + Phosphate [cytosol] + H+ [cytosol] + pgp120 [periplasm]

371. ijo1366_T_ECOLI_1439_3UMPtex
   3ump [extracellular space] ⇌ 3ump [periplasm]

372. ijo1366_T_ECOLI_1820_GLYCtpp
   glyc [cytosol] ⇌ glyc [periplasm]

373. ijo1366_T_ECOLI_1821_GLYCtex
   glyc [extracellular space] ⇌ glyc [periplasm]

374. ijo1366_T_ECOLI_1900_H2Otex
   h2o [extracellular space] ⇌ H2O [periplasm]

375. ijo1366_T_ECOLI_1382_12DGR140tipp
   12dgr140 [periplasm] → 1,2-Diacyl-sn-glycerol (ditetradecanoyl, n-C14:0) [cytosol]

376. ijo1366_T_ECOLI_1745_FEENTERtonex
   H+ [periplasm] + feenter [extracellular space] → H+ [cytosol] + feenter [periplasm]

377. ijo1366_T_ECOLI_1557_FEENTERabcpp
   H2O [cytosol] + ATP [cytosol] + feenter [periplasm] → ADP [cytosol] + Phosphate [cytosol] + H+ [cytosol] + feenter [cytosol]

378. T_ECOLI_1742_FECRMUtpp
   H+ [periplasm] + fecrm-un [cytosol] → H+ [cytosol] + fecrm-un [periplasm]

379. T_ECOLI_1743_FECRMUtex
   H+ [periplasm] + fecrm-un [periplasm] → H+ [cytosol] + fecrm-un [extracellular space]

380. Ferrichrome (minus Fe) secretion (to extracellular)
   H+ [periplasm] + fecrm-un [periplasm] → H+ [cytosol] + fecrm-un [extracellular space]

381. ijo1366_T_ECOLI_2066_URItex
   uri [extracellular space] ⇌ uri [periplasm]

382. ijo1366_T_ECOLI_1889_URIt2pp
   H+ [periplasm] + uri [periplasm] → H+ [cytosol] + uri [cytosol]

383. ijo1366_T_ECOLI_1890_URIt2rpp
   H+ [periplasm] + uri [periplasm] ⇌ H+ [cytosol] + uri [cytosol]

384. ijo1366_T_ECOLI_1407_2AGPE160tipp
   2agpe160 [periplasm] → 2-Acyl-sn-glycero-3-phosphoethanolamine (n-C16:0) [cytosol]

385. ijo1366_T_ECOLI_1675_CSNtex
   csn [extracellular space] ⇌ csn [periplasm]

386. ijo1366_T_ECOLI_1676_CSNt2pp
   H+ [periplasm] + csn [periplasm] → H+ [cytosol] + csn [cytosol]

387. ijo1366_T_ECOLI_1778_GAL1Ptex
   gal1p [extracellular space] ⇌ gal1p [periplasm]

388. ijo1366_T_ECOLI_1937_MALTtexi
   malt [extracellular space] → Maltose [periplasm]

389. ijo1366_T_ECOLI_1582_MALTabcpp
   H2O [cytosol] + ATP [cytosol] + Maltose [periplasm] → ADP [cytosol] + Phosphate [cytosol] + H+ [cytosol] + Maltose [cytosol]

390. ijo1366_T_ECOLI_1691_DADNtex
   dad-2 [extracellular space] ⇌ dad-2 [periplasm]

391. ijo1366_T_ECOLI_1692_DADNt2pp
   H+ [periplasm] + dad-2 [periplasm] → H+ [cytosol] + dad-2 [cytosol]

392. ijo1366_T_ECOLI_2025_SKMtex
   skm [extracellular space] ⇌ skm [periplasm]

393. ijo1366_T_ECOLI_1878_SKMt2pp
   H+ [periplasm] + skm [periplasm] → H+ [cytosol] + skm [cytosol]

394. ijo1366_T_ECOLI_1608_PE161abcpp
   H2O [cytosol] + ATP [cytosol] + Phosphatidylethanolamine (dihexadec-9enoyl, n-C16:1) [cytosol] → ADP [cytosol] + Phosphate [cytosol] + H+ [cytosol] + pe161 [periplasm]

395. ijo1366_T_ECOLI_1702_DHAtex
   dha [extracellular space] ⇌ dha [periplasm]

396. ijo1366_T_ECOLI_1703_DHAtpp
   dha [periplasm] ⇌ dha [cytosol]

397. ijo1366_T_ECOLI_1913_IDONtex
   idon-L [extracellular space] ⇌ idon-L [periplasm]

398. ijo1366_T_ECOLI_1843_IDONt2rpp
   H+ [periplasm] + idon-L [periplasm] ⇌ H+ [cytosol] + idon-L [cytosol]

399. ijo1366_T_ECOLI_1704_DIMPtex
   dimp [extracellular space] ⇌ dimp [periplasm]

400. ijo1366_T_ECOLI_1950_METDtex
   met-D [extracellular space] ⇌ met-D [periplasm]

401. ijo1366_T_ECOLI_1587_METDabcpp
   H2O [cytosol] + ATP [cytosol] + met-D [periplasm] → ADP [cytosol] + Phosphate [cytosol] + H+ [cytosol] + met-D [cytosol]

402. ijo1366_ECOLI_2060_ULA4Ntppi_nottransport
   Undecaprenyl phosphate-4-amino-4-deoxy-L-arabinose [cytosol] → uLa4n [periplasm]

403. ijo1366_T_ECOLI_2044_TMAOtex
   tmao [extracellular space] ⇌ tmao [periplasm]

404. ijo1366_T_ECOLI_1977_NH4tpp
   nh4 [periplasm] ⇌ NH3 [cytosol]

405. ijo1366_T_ECOLI_1511_ASCBtex
   ascb-L [extracellular space] ⇌ ascb-L [periplasm]

406. ijo1366_T_ECOLI_1512_ASCBptspp
   ascb-L [periplasm] + Phosphoenolpyruvate [cytosol] → Pyruvate [cytosol] + L-ascorbate-6-phosphate [cytosol]

407. ijo1366_T_ECOLI_1415_2AGPG161tipp
   2agpg161 [periplasm] → 2-Acyl-sn-glycero-3-phosphoglycerol (n-C16:1) [cytosol]

408. ijo1366_T_ECOLI_2029_SO4tex
   so4 [extracellular space] ⇌ so4 [periplasm]

409. ijo1366_T_ECOLI_1631_SULabcpp
   H2O [cytosol] + ATP [cytosol] + so4 [periplasm] → ADP [cytosol] + Phosphate [cytosol] + Sulfate [cytosol] + H+ [cytosol]

410. Sulfate transport in via proton symport (periplasm to cytoplasm)
   so4 [periplasm] + H+ [periplasm] → Sulfate [cytosol] + H+ [cytosol]

411. ijo1366_T_ECOLI_2056_UDPACGALtex
   udpacgal [extracellular space] ⇌ udpacgal [periplasm]

412. ijo1366_T_ECOLI_1994_OCDCEAtexi
   ocdcea [extracellular space] → ocdcea [periplasm]

413. ijo1366_ECOLI_1535_FACOAL181t2pp_nottransport
   ATP [cytosol] + CoA [cytosol] + H+ [periplasm] + ocdcea [periplasm] → PPi [cytosol] + AMP [cytosol] + H+ [cytosol] + Octadecenoyl-CoA (n-C18:1CoA) [cytosol]

414. ijo1366_T_ECOLI_1794_GDPtex
   gdp [extracellular space] ⇌ gdp [periplasm]

415. ijo1366_ECOLI_1540_COLIPAabcpp_nottransport
   H2O [cytosol] + ATP [cytosol] + Core oligosaccharide lipid A [cytosol] → ADP [cytosol] + Phosphate [cytosol] + H+ [cytosol] + colipa [periplasm]

416. ECOLI_1666_COLIPAtex_nottransport
   colipa [periplasm] → colipa [extracellular space]

417. Core oligosaccharide lipid A transport via ABC system (periplasm to extracellular)
   H2O [cytosol] + ATP [cytosol] + colipa [periplasm] → ADP [cytosol] + Phosphate [cytosol] + H+ [cytosol] + colipa [extracellular space]

418. ijo1366_T_ECOLI_1933_LYStex
   lys-L [extracellular space] ⇌ lys-L [periplasm]

419. ijo1366_T_ECOLI_1856_LYSt2pp
   lys-L [periplasm] + H+ [periplasm] → L-Lysine [cytosol] + H+ [cytosol]

420. ijo1366_T_ECOLI_1855_LYSt3pp
   L-Lysine [cytosol] + H+ [periplasm] → lys-L [periplasm] + H+ [cytosol]

421. ijo1366_T_ECOLI_1394_CADVtpp
   lys-L [periplasm] + H+ [periplasm] + 15dap [cytosol] → L-Lysine [cytosol] + H+ [cytosol] + 15dap [periplasm]

422. ijo1366_T_ECOLI_1395_DAPtex
   15dap [extracellular space] ⇌ 15dap [periplasm]

423. ijo1366_T_ECOLI_1581_LYSabcpp
   H2O [cytosol] + ATP [cytosol] + lys-L [periplasm] → ADP [cytosol] + Phosphate [cytosol] + L-Lysine [cytosol] + H+ [cytosol]

424. ijo1366_T_ECOLI_1397_23CCMPtex
   23ccmp [extracellular space] ⇌ 23ccmp [periplasm]

425. ijo1366_T_ECOLI_1708_DMSOtex
   dmso [extracellular space] ⇌ DMSO [periplasm]

426. ijo1366_T_ECOLI_1513_ASNtex
   asn-L [extracellular space] ⇌ asn-L [periplasm]

427. ijo1366_T_ECOLI_1514_ASNabcpp
   H2O [cytosol] + ATP [cytosol] + asn-L [periplasm] → ADP [cytosol] + Phosphate [cytosol] + H+ [cytosol] + L-Asparagine [cytosol]

428. ijo1366_T_ECOLI_1515_ASNt2rpp
   H+ [periplasm] + asn-L [periplasm] ⇌ H+ [cytosol] + L-Asparagine [cytosol]

429. ijo1366_T_ECOLI_1833_GTPtex
   gtp [extracellular space] ⇌ gtp [periplasm]

430. ijo1366_T_ECOLI_1710_DOPAtex
   dopa [extracellular space] ⇌ dopa [periplasm]

431. ijo1366_T_ECOLI_1796_GLCtex
   glc-D [extracellular space] ⇌ glc-D [periplasm]

432. ijo1366_T_ECOLI_1797_GLCt2pp
   glc-D [periplasm] + H+ [periplasm] → D-Glucose [cytosol] + H+ [cytosol]

433. ijo1366_T_ECOLI_1799_GLCptspp
   glc-D [periplasm] + Phosphoenolpyruvate [cytosol] → Pyruvate [cytosol] + D-glucose-6-phosphate [cytosol]

434. ijo1366_T_ECOLI_1565_GLCabcpp
   H2O [cytosol] + ATP [cytosol] + glc-D [periplasm] → ADP [cytosol] + Phosphate [cytosol] + D-Glucose [cytosol] + H+ [cytosol]

435. ijo1366_T_ECOLI_1396_23CAMPtex
   23camp [extracellular space] ⇌ 23camp [periplasm]

436. ijo1366_T_ECOLI_1822_GLYC2Ptex
   glyc2p [extracellular space] ⇌ glyc2p [periplasm]

437. Sn-Glycerol 2-phosphate transport via ABC system (periplasm)
   H2O [cytosol] + ATP [cytosol] + glyc2p [periplasm] → ADP [cytosol] + Phosphate [cytosol] + H+ [cytosol] + Glycerol 2-phosphate; C02979 [cytosol]

438. ijo1366_T_ECOLI_1434_3GMPtex
   3gmp [extracellular space] ⇌ 3gmp [periplasm]

439. ijo1366_T_ECOLI_1664_COBALT2tex
   cobalt2 [extracellular space] ⇌ cobalt2 [periplasm]

440. ijo1366_T_ECOLI_1665_COBALT2tpp
   cobalt2 [periplasm] → Co2+ [cytosol]

441. ijo1366_T_ECOLI_1539_COBALT2abcpp
   H2O [cytosol] + ATP [cytosol] + Co2+ [cytosol] → ADP [cytosol] + Phosphate [cytosol] + H+ [cytosol] + cobalt2 [periplasm]

442. ijo1366_T_ECOLI_1663_COBALT2t3pp
   H+ [periplasm] + Co2+ [cytosol] → H+ [cytosol] + cobalt2 [periplasm]

443. ijo1366_T_ECOLI_1381_12DGR120tipp
   12dgr120 [periplasm] → 1,2-Diacyl-sn-glycerol (didodecanoyl, n-C12:0) [cytosol]

444. ijo1366_T_ECOLI_1807_GLNtex
   gln-L [extracellular space] ⇌ gln-L [periplasm]

445. ijo1366_T_ECOLI_1566_GLNabcpp
   H2O [cytosol] + ATP [cytosol] + gln-L [periplasm] → ADP [cytosol] + Phosphate [cytosol] + L-Glutamine [cytosol] + H+ [cytosol]

446. ijo1366_T_ECOLI_1402_26DAHtex
   26dap-M [extracellular space] ⇌ 26dap-M [periplasm]

447. ijo1366_T_ECOLI_1403_DAPabcpp
   H2O [cytosol] + ATP [cytosol] + 26dap-M [periplasm] → ADP [cytosol] + Phosphate [cytosol] + H+ [cytosol] + 26dap-M [cytosol]

448. ijo1366_T_ECOLI_1619_PGP140abcpp
   H2O [cytosol] + ATP [cytosol] + Phosphatidylglycerophosphate (ditetradecanoyl, n-C14:0) [cytosol] → ADP [cytosol] + Phosphate [cytosol] + H+ [cytosol] + pgp140 [periplasm]

449. ijo1366_ECOLI_2062_ECAtpp_nottransport
   Undecaprenyl-diphospho N-acetylglucosamine-N-acetylmannosaminuronate-N-acetamido-4,6-dideoxy-D-galactose [cytosol] → unagamuf [periplasm]

450. ijo1366_T_ECOLI_2000_PEAMNtex
   peamn [extracellular space] ⇌ peamn [periplasm]

451. ijo1366_T_ECOLI_2019_R5Ptex
   r5p [extracellular space] ⇌ r5p [periplasm]

452. ijo1366_T_ECOLI_1921_Ktex
   k [extracellular space] ⇌ k [periplasm]

453. ijo1366_T_ECOLI_1849_Kt2pp
   H+ [periplasm] + k [periplasm] → H+ [cytosol] + K+ [cytosol]

454. ijo1366_T_ECOLI_1576_Kabcpp
   H2O [cytosol] + ATP [cytosol] + k [periplasm] → ADP [cytosol] + Phosphate [cytosol] + H+ [cytosol] + K+ [cytosol]

455. ijo1366_T_ECOLI_2061_UMPtex
   ump [extracellular space] ⇌ ump [periplasm]

456. ijo1366_T_ECOLI_1915_IMPtex
   imp [extracellular space] ⇌ imp [periplasm]

457. ijo1366_T_ECOLI_1962_MOBDtex
   mobd [extracellular space] ⇌ mobd [periplasm]

458. ijo1366_T_ECOLI_1592_MOBDabcpp
   H2O [cytosol] + ATP [cytosol] + mobd [periplasm] → ADP [cytosol] + Phosphate [cytosol] + H+ [cytosol] + Molybdate [cytosol]

459. ijo1366_T_ECOLI_1412_2AGPG140tipp
   2agpg140 [periplasm] → 2-Acyl-sn-glycero-3-phosphoglycerol (n-C14:0) [cytosol]

460. ijo1366_T_ECOLI_1951_METtex
   met-L [extracellular space] ⇌ met-L [periplasm]

461. ijo1366_T_ECOLI_1588_METabcpp
   H2O [cytosol] + ATP [cytosol] + met-L [periplasm] → ADP [cytosol] + Phosphate [cytosol] + L-Methionine [cytosol] + H+ [cytosol]

462. ijo1366_T_ECOLI_2063_URAtex
   ura [extracellular space] ⇌ ura [periplasm]

463. ijo1366_T_ECOLI_1888_URAt2rpp
   H+ [periplasm] + ura [periplasm] ⇌ H+ [cytosol] + ura [cytosol]

464. ijo1366_T_ECOLI_1887_URAt2pp
   H+ [periplasm] + ura [periplasm] → H+ [cytosol] + ura [cytosol]

465. ijo1366_T_ECOLI_1917_INSTtex
   inost [extracellular space] ⇌ inost [periplasm]

466. T_ECOLI_1659_CLtex
   Chloride [extracellular space] ⇌ C00115 [periplasm]

467. T_ECOLI_1358_CLt3_2pp
   H+ [cytosol] + 2 C00115 [periplasm] → H+ [periplasm] + 2 C00115 [cytosol]

468. ijo1366_T_ECOLI_1432_3AMPtex
   3amp [extracellular space] ⇌ 3amp [periplasm]

469. ijo1366_T_ECOLI_1902_H2O2tex
   h2o2 [extracellular space] ⇌ h2o2 [periplasm]

470. ijo1366_T_ECOLI_1388_12PPDRtex
   12ppd-R [extracellular space] ⇌ 12ppd-R [periplasm]

471. ijo1366_T_ECOLI_1389_12PPDRtpp
   12ppd-R [periplasm] ⇌ 12ppd-R [cytosol]

472. ijo1366_T_ECOLI_1613_PG141abcpp
   H2O [cytosol] + ATP [cytosol] + Phosphatidylglycerol (ditetradec-7-enoyl, n-C14:1) [cytosol] → ADP [cytosol] + Phosphate [cytosol] + H+ [cytosol] + pg141 [periplasm]

473. ijo1366_T_ECOLI_1770_G3PGtex
   g3pg [extracellular space] ⇌ g3pg [periplasm]

474. ijo1366_T_ECOLI_1561_G3PGabcpp
   H2O [cytosol] + ATP [cytosol] + g3pg [periplasm] → ADP [cytosol] + Phosphate [cytosol] + H+ [cytosol] + Glycerophosphoglycerol [cytosol]

475. T_ECOLI_1049_DM_HMFURN
   4-hydroxy-5-methyl-3(2H)-furanone [cytosol] → 4-hydroxy-5-methyl-3(2H)-furanone [extracellular space]

476. ijo1366_T_ECOLI_1602_PA180abcpp
   H2O [cytosol] + ATP [cytosol] + 1,2-dioctadecanoyl-sn-glycerol 3-phosphate [cytosol] → ADP [cytosol] + Phosphate [cytosol] + H+ [cytosol] + pa180 [periplasm]

477. ijo1366_T_ECOLI_1974_NACtex
   nac [extracellular space] ⇌ nac [periplasm]

478. ijo1366_T_ECOLI_1975_NACtpp
   nac [periplasm] → Niacin [cytosol]

479. ijo1366_T_ECOLI_2030_SPMDtex
   spmd [extracellular space] ⇌ spmd [periplasm]

480. ijo1366_T_ECOLI_1632_SPMDabcpp
   H2O [cytosol] + ATP [cytosol] + spmd [periplasm] → ADP [cytosol] + Phosphate [cytosol] + H+ [cytosol] + Spermidine [cytosol]

481. Spermidine transport out via proton antiport (periplasm)
   H+ [periplasm] + Spermidine [cytosol] → H+ [cytosol] + spmd [periplasm]

482. ijo1366_T_ECOLI_2051_TYMtex
   tym [extracellular space] ⇌ tym [periplasm]

483. ijo1366_T_ECOLI_1667_CPGNUtpp
   H+ [periplasm] + cpgn-un [cytosol] → H+ [cytosol] + cpgn-un [periplasm]

484. ijo1366_T_ECOLI_1668_CPGNUtex
   H+ [periplasm] + cpgn-un [periplasm] → H+ [cytosol] + cpgn-un [extracellular space]

485. ijo1366_T_ECOLI_1696_DCYTtex
   dcyt [extracellular space] ⇌ dcyt [periplasm]

486. ijo1366_T_ECOLI_1697_DCYTt2pp
   H+ [periplasm] + dcyt [periplasm] → H+ [cytosol] + Deoxycytidine [cytosol]

487. ijo1366_T_ECOLI_1383_12DGR141tipp
   12dgr141 [periplasm] → 1,2-Diacyl-sn-glycerol (ditetradec-7-enoyl, n-C14:1) [cytosol]

488. ijo1366_T_ECOLI_2011_PPPNtex
   pppn [extracellular space] ⇌ Phenylpropanoate [periplasm]

489. ijo1366_T_ECOLI_1870_PPPNt2rpp
   H+ [periplasm] + Phenylpropanoate [periplasm] ⇌ H+ [cytosol] + Phenylpropanoate [cytosol]

490. ijo1366_T_ECOLI_1791_GAMAN6Ptex
   gam6p [extracellular space] ⇌ gam6p [periplasm]

491. ijo1366_T_ECOLI_1792_GAM6Pt6_2pp
   2 Phosphate [cytosol] + gam6p [periplasm] → 2 Phosphate [periplasm] + gam6p [cytosol]

492. ijo1366_T_ECOLI_1646_CA2t3pp
   Ca2+ [cytosol] + H+ [periplasm] → ca2 [periplasm] + H+ [cytosol]

493. ijo1366_T_ECOLI_1738_FE3DHBZStonex
   H+ [periplasm] + fe3dhbzs [extracellular space] → H+ [cytosol] + fe3dhbzs [periplasm]

494. ijo1366_T_ECOLI_1554_FE3DHBZSabcpp
   H2O [cytosol] + ATP [cytosol] + fe3dhbzs [periplasm] → ADP [cytosol] + Phosphate [cytosol] + H+ [cytosol] + Ferric 2,3-dihydroxybenzoylserine [cytosol]

495. ijo1366_T_ECOLI_1956_MINOHPtexi
   minohp [extracellular space] → minohp [periplasm]

496. ijo1366_T_ECOLI_2049_TTDCEAtexi
   ttdcea [extracellular space] → ttdcea [periplasm]

497. ijo1366_ECOLI_1538_FACOAL141t2pp_nottransport
   ATP [cytosol] + CoA [cytosol] + H+ [periplasm] + ttdcea [periplasm] → PPi [cytosol] + AMP [cytosol] + H+ [cytosol] + Tetradecenoyl-CoA (n-C14:1CoA) [cytosol]

498. ijo1366_T_ECOLI_2024_SERtex
   ser-L [extracellular space] ⇌ ser-L [periplasm]

499. ijo1366_T_ECOLI_1795_GLCtexi
   glc-D [extracellular space] → glc-D [periplasm]

500. ijo1366_T_ECOLI_2048_TTDCAtexi
   ttdca [extracellular space] → ttdca [periplasm]

501. ijo1366_ECOLI_1537_FACOAL140t2pp_nottransport
   ATP [cytosol] + CoA [cytosol] + H+ [periplasm] + ttdca [periplasm] → PPi [cytosol] + AMP [cytosol] + H+ [cytosol] + tdcoa [cytosol]

502. ijo1366_T_ECOLI_1695_DCMPtex
   dcmp [extracellular space] ⇌ dcmp [periplasm]

503. ijo1366_T_ECOLI_1624_PGP181abcpp
   H2O [cytosol] + ATP [cytosol] + Phosphatidylglycerophosphate (dioctadec-11-enoyl, n-C18:1) [cytosol] → ADP [cytosol] + Phosphate [cytosol] + H+ [cytosol] + pgp181 [periplasm]

504. ijo1366_T_ECOLI_1949_MELIBtex
   melib [extracellular space] ⇌ melib [periplasm]

505. ijo1366_T_ECOLI_1859_MELIBt2pp
   H+ [periplasm] + melib [periplasm] → H+ [cytosol] + melib [cytosol]

506. ijo1366_T_ECOLI_1858_MELIBt3ipp
   H+ [periplasm] + melib [cytosol] → H+ [cytosol] + melib [periplasm]

507. ijo1366_T_ECOLI_1607_PE160abcpp
   H2O [cytosol] + ATP [cytosol] + Phosphatidylethanolamine (dihexadecanoyl, n-C16:0) [cytosol] → ADP [cytosol] + Phosphate [cytosol] + H+ [cytosol] + pe160 [periplasm]

508. ijo1366_T_ECOLI_1905_HDCAtexi
   hdca [extracellular space] → hdca [periplasm]

509. ijo1366_ECOLI_1531_FACOAL160t2pp_nottransport
   ATP [cytosol] + CoA [cytosol] + H+ [periplasm] + hdca [periplasm] → PPi [cytosol] + AMP [cytosol] + H+ [cytosol] + Palmitoyl-CoA [cytosol]

510. ijo1366_T_ECOLI_1920_ISETACtex
   isetac [extracellular space] ⇌ isetac [periplasm]

511. ijo1366_T_ECOLI_1575_ISETACabcpp
   H2O [cytosol] + ATP [cytosol] + isetac [periplasm] → ADP [cytosol] + Phosphate [cytosol] + H+ [cytosol] + isetac [cytosol]

512. ijo1366_T_ECOLI_1942_MALTTTRtexi
   maltttr [extracellular space] → maltttr [periplasm]

513. ijo1366_T_ECOLI_1586_MALTTTRabcpp
   H2O [cytosol] + ATP [cytosol] + maltttr [periplasm] → ADP [cytosol] + Phosphate [cytosol] + H+ [cytosol] + maltttr [cytosol]

514. T_ECOLI_1746_FEOXAMUtpp
   H+ [periplasm] + feoxam-un [cytosol] → H+ [cytosol] + feoxam-un [periplasm]

515. T_ECOLI_1747_FEOXAMUtex
   H+ [periplasm] + feoxam-un [periplasm] → H+ [cytosol] + feoxam-un [extracellular space]

516. Ferroxamine (minus Fe3) secretion (to extracellular)
   H+ [periplasm] + feoxam-un [periplasm] → H+ [cytosol] + feoxam-un [extracellular space]

517. ijo1366_T_ECOLI_1995_OCTAtex
   octanoate [extracellular space] ⇌ octa [periplasm]

518. ijo1366_ECOLI_1536_FACOAL80t2pp_nottransport
   ATP [cytosol] + CoA [cytosol] + H+ [periplasm] + octa [periplasm] → PPi [cytosol] + AMP [cytosol] + H+ [cytosol] + occoa [cytosol]

519. ijo1366_T_ECOLI_1494_AMPtex
   amp [extracellular space] ⇌ amp [periplasm]

520. ijo1366_T_ECOLI_1717_DURItex
   duri [extracellular space] ⇌ duri [periplasm]

521. ijo1366_T_ECOLI_1718_DURIt2pp
   H+ [periplasm] + duri [periplasm] → H+ [cytosol] + Deoxyuridine [cytosol]

522. ijo1366_T_ECOLI_2020_RIBtex
   rib-D [extracellular space] ⇌ rib-D [periplasm]

523. ijo1366_T_ECOLI_1630_RIBabcpp
   H2O [cytosol] + ATP [cytosol] + rib-D [periplasm] → ADP [cytosol] + Phosphate [cytosol] + H+ [cytosol] + rib-D [cytosol]

524. ijo1366_T_ECOLI_1370_THD2pp
   NADH [cytosol] + NADP [cytosol] + 2 H+ [periplasm] → NAD [cytosol] + NADPH [cytosol] + 2 H+ [cytosol]

525. ijo1366_T_ECOLI_1480_BALAtex
   ala-B [extracellular space] ⇌ ala-B [periplasm]

526. ijo1366_T_ECOLI_1481_BALAt2pp
   H+ [periplasm] + ala-B [periplasm] → H+ [cytosol] + ala-B [cytosol]

527. ijo1366_T_ECOLI_2058_UDPGALtex
   udpgal [extracellular space] ⇌ udpgal [periplasm]

528. ijo1366_T_ECOLI_1444_5DGLCNtex
   5dglcn [extracellular space] ⇌ 5dglcn [periplasm]

529. ijo1366_T_ECOLI_1445_5DGLCNt2rpp
   H+ [periplasm] + 5dglcn [periplasm] ⇌ H+ [cytosol] + 5dglcn [cytosol]

530. ijo1366_T_ECOLI_1952_METSOX2tex
   metsox-R-L [extracellular space] ⇌ metsox-R-L [periplasm]